One subsystem of AGORA 1.03 Microbacterium oleivorans NBRC 103075, a genome-scale metabolic model of Microbacterium oleivorans NBRC 103075: 18 reactions and 12 genes.

1. L-aspartate oxidase, EC 1.4.3.16, 1.4.3.2
   L-aspartate(1-) + H2O + O2 → Hydrogen peroxide + Ammonium + Oxaloacetate  (cytosol)
   Genes: g.241914.CDS.2200

2. L-aspartate oxidase, EC 1.5.99
   L-aspartate(1-) + Fumarate → H+ + Iminoaspartate + Succinate  (cytosol)

3. quinolinate synthase, EC 2.5.1.72
   Dihydroxyacetone phosphate + Iminoaspartate → 2 H2O + phosphate + quinolinate(2-)  (cytosol)
   Genes: g.241914.CDS.2494

4. Nicotinate-Nucleotide Diphosphorylase (Carboxylating), EC 2.4.2.19
   2 H+ + 5-Phospho-alpha-D-ribose 1-diphosphate + quinolinate(2-) → CO2 + Nicotinate D-ribonucleotide + Diphosphate  (cytosol)
   Genes: g.241914.CDS.2130

5. Nicotinate-Nucleotide Adenylyltransferase, EC 2.7.7.1, 2.7.7.18
   ATP + H+ + Nicotinate D-ribonucleotide → Deamino-NAD+ + Diphosphate  (cytosol)
   Genes: g.241914.CDS.214 or g.241914.CDS.214

6. NAD synthase (nh3), EC 6.3.1.5, 6.3.5.1
   ATP + Deamino-NAD+ + Ammonium → AMP + H+ + NAD+ + Diphosphate  (cytosol)
   Genes: g.241914.CDS.1891

7. NAD Synthase (Glutamine-Hydrolysing), EC 6.3.5.1
   ATP + Deamino-NAD+ + L-glutamine + H2O → AMP + L-glutamate(1-) + H+ + NAD+ + Diphosphate  (cytosol)
   Genes: g.241914.CDS.1891

8. Nicotinate-nucleotide dimethylbenzimidazole phosphoribosyltransferase, EC 2.4.2.21
   5,6-Dimethylbenzimidazole + Nicotinate D-ribonucleotide → N1-(5-Phospho-alpha-D-ribosyl)-5,6-dimethylbenzimidazole + H+ + Nicotinate  (cytosol)
   Genes: unknown gene

9. NAPRTase, EC 2.4.2.11
   H+ + Nicotinate + 5-Phospho-alpha-D-ribose 1-diphosphate → Nicotinate D-ribonucleotide + Diphosphate  (cytosol)
   Genes: g.241914.CDS.415

10. Nicotinate D-Ribonucleotide Phosphohydrolase, EC 3.1.3.-, 3.1.3.5
   H2O + Nicotinate D-ribonucleotide → Nicotinate D-ribonucleoside + phosphate  (cytosol)
   Genes: g.241914.CDS.174

11. nucleotide phosphatase, EC 2.4.2.1
   H+ + Nicotinate + alpha-D-Ribose 1-phosphate ⇌ Nicotinate D-ribonucleoside + phosphate  (cytosol)
   Genes: g.241914.CDS.2770

12. L-aspartate oxidase, EC 1.4.3.16
   L-aspartate(1-) + O2 → Hydrogen peroxide + H+ + Iminoaspartate  (cytosol)
   Genes: g.241914.CDS.2200

13. NAD Kinase, EC 2.7.1.23
   ATP + NAD+ → ADP + H+ + NADP+  (cytosol)
   Genes: g.241914.CDS.241

14. NAD kinase (dTTP), EC 2.7.1.23
   dTTP + NAD+ → dTDP + H+ + NADP+  (cytosol)
   Genes: g.241914.CDS.241

15. nicotinamide-nucleotide adenylyltransferase, EC 2.7.7.1, 2.7.7.18
   ATP + H+ + NMN → NAD+ + Diphosphate  (cytosol)
   Genes: g.241914.CDS.995 or g.241914.CDS.214

16. NMN phosphatase
   ADP + H+ + NMN → ATP + N-Ribosylnicotinamide  (cytosol)
   Genes: g.241914.CDS.995 or g.241914.CDS.1274

17. Purine-Nucleoside Phosphorylase, EC 2.4.2, 2.4.2.1
   phosphate + N-Ribosylnicotinamide ⇌ H+ + Nicotinamide + alpha-D-Ribose 1-phosphate  (cytosol)
   Genes: g.241914.CDS.2770

18. nicotinamidase, EC 3.5.1.19
   H2O + Nicotinamide → Nicotinate + Ammonium  (cytosol)
   Genes: g.241914.CDS.2044

Subsystem: NAD metabolism